Gut microbiome atlas model msp_0882c: Starch and sucrose metabolism
Organism: Candidatus Gastranaerophilus phascolarctosicola (metagenomic species pangenome msp_0882c)
9 reactions.
The model file names no subsystems; reactions are grouped by the subsystem or pathway that their identifiers have in BiGG, VMH, KEGG or MetaCyc, so a group may be only a fragment of its pathway.

1. 1,4-alpha-D-Glucan:orthophosphate alpha-D-glucosyltransferase, EC 2.4.1.1
   Phosphate + H+ + Starch ⇌ Glucose-1-phosphate + Amylose  (cytosol)

2. ATP:alpha-D-glucose-1-phosphate adenyltransferase, EC 2.7.7.27
   ATP + Glucose-1-phosphate ⇌ PPi + ADPglucose  (cytosol)

3. CTP:D-glucose-1-phosphate cytidylyltransferase, EC 2.7.7.33
   CTP + Glucose-1-phosphate ⇌ PPi + CDP-glucose  (cytosol)

4. 1,4-alpha-D-Glucan maltohydrolase, EC 3.2.1.2
   Starch → 4 D-Glucose + Maltose  (cytosol)

5. Amylomaltase (maltotriose), EC 2.4.1.25
   Maltose + Amylotriose ⇌ D-Glucose + Maltotetraose  (cytosol)

6. Amylomaltase (maltotetraose), EC 2.4.1.25
   Maltose + Maltotetraose ⇌ D-Glucose + Maltopentaose  (cytosol)

7. Amylomaltase (maltopentaose), EC 2.4.1.25
   Maltose + Maltopentaose ⇌ D-Glucose + Maltohexaose  (cytosol)

8. alpha-D-Glucoside glucohydrolase, EC 3.2.1.20
   H2O + Maltose → 2 D-Glucose  (cytosol)

9. Maltose alpha-D-glucosylmutase, EC 5.4.99.16
   Maltose ⇌ TRHL  (cytosol)